One subsystem of Path2Models BMID000000142237, a genome-scale metabolic model of Tetrapisispora phaffii (strain ATCC 24235 / CBS 4417 / NBRC 1672 / NRRL Y-8282 / UCD 70-5): 26 reactions and 16 genes.
The model assigns no subsystems; reactions are grouped by the KEGG pathway of their KEGG reaction, so a group may be only a fragment of its pathway. Arrows are two-way because the pipeline did not curate directions.

1. L-tyrosine:2-oxoglutarate aminotransferase, EC 2.6.1.1, 2.6.1.5, 2.6.1.57, 2.6.1.9
   2-oxoglutarate + L-tyrosine zwitterion ⇌ 3-(4-hydroxyphenyl)pyruvate + L-glutamate  (intracellular)
   Genes: ARO8 [TPHA_0D03370] or AAT2 [TPHA_0G02780] or AAT1 [TPHA_0G03160] or HIS5 [TPHA_0F01260]

2. Prephenate:NADP+ oxidoreductase(decarboxylating), EC 1.3.1.13, 1.3.1.43
   CO(2) + 3-(4-hydroxyphenyl)pyruvate + NADPH ⇌ NADP(+) + prephenate  (intracellular)
   Genes: TYR1 [TPHA_0I01630] or LOC1 [TPHA_0P00510]

3. Shikimate:NADP+ 3-oxidoreductase, EC 1.1.1.25, 1.1.1.282
   H(+) + NADPH + 3-Dehydroshikimate ⇌ NADP(+) + shikimate  (intracellular)
   Genes: ARO1 [TPHA_0C01060]

4. ATP:shikimate 3-phosphotransferase, EC 2.7.1.71
   H(+) + 3-phosphoshikimate + ADP ⇌ ATP + shikimate  (intracellular)
   Genes: ARO1 [TPHA_0C01060]

5. Shikimate:pyrroloquinoline-quinone 3-oxidoreductase, EC 1.1.5.8, 1.1.99.25
   3-Dehydroshikimate + pyrroloquinoline quinol(3-) ⇌ pyrroloquinoline quinone + shikimate  (intracellular)
   Genes: ARO1 [TPHA_0C01060]

6. shikimate:NAD+ 3-oxidoreductase, EC 1.1.1.-, 1.1.1.25, 1.1.1.282
   H(+) + NADH(2-) + 3-Dehydroshikimate ⇌ shikimate + NAD(+)  (intracellular)
   Genes: ARO1 [TPHA_0C01060]

7. L-phenylalanine:NAD+ oxidoreductase (deaminating), EC 1.4.1.20, 1.4.1.9
   H2O + NAD(+) + L-phenylalanine ⇌ H(+) + NADH(2-) + NH4(+) + keto-phenylpyruvate  (intracellular)
   Genes: ARO8 [TPHA_0D03370] or HIS5 [TPHA_0F01260] or AAT2 [TPHA_0G02780] or AAT1 [TPHA_0G03160]

8. Prephenate:NAD+ oxidoreductase(decarboxylating), EC 1.3.1.12, 1.3.1.43, 1.3.1.52
   prephenate + NAD(+) ⇌ NADH(2-) + CO(2) + 3-(4-hydroxyphenyl)pyruvate  (intracellular)
   Genes: TYR1 [TPHA_0I01630] or LOC1 [TPHA_0P00510]

9. L-Tyrosine:oxygen oxidoreductase (deaminating), EC 1.4.3.2
   H(+) + H2O + dioxygen + L-tyrosine zwitterion ⇌ H(+) + NH4(+) + 3-(4-hydroxyphenyl)pyruvate + hydrogen peroxide  (intracellular)
   Genes: ARO8 [TPHA_0D03370] or HIS5 [TPHA_0F01260] or AAT2 [TPHA_0G02780] or AAT1 [TPHA_0G03160]

10. L-tyrosine:pyruvate aminotransferase, EC 2.6.1.58
   pyruvate + L-tyrosine zwitterion ⇌ 3-(4-hydroxyphenyl)pyruvate + L-alanine zwitterion  (intracellular)
   Genes: ARO8 [TPHA_0D03370] or HIS5 [TPHA_0F01260] or AAT2 [TPHA_0G02780] or AAT1 [TPHA_0G03160]

11. L-phenylalanine:pyruvate aminotransferase, EC 2.6.1.58
   pyruvate + L-phenylalanine ⇌ keto-phenylpyruvate + L-alanine zwitterion  (intracellular)
   Genes: ARO8 [TPHA_0D03370] or HIS5 [TPHA_0F01260] or AAT2 [TPHA_0G02780] or AAT1 [TPHA_0G03160]

12. L-Phenylalanine:2-oxoglutarate aminotransferase, EC 2.6.1.1, 2.6.1.24, 2.6.1.42, 2.6.1.5, 2.6.1.57, 2.6.1.58, 2.6.1.60, 2.6.1.7, 2.6.1.9
   2-oxoglutarate + L-phenylalanine ⇌ keto-phenylpyruvate + L-glutamate  (intracellular)
   Genes: ARO8 [TPHA_0D03370] or HIS5 [TPHA_0F01260] or AAT2 [TPHA_0G02780] or AAT1 [TPHA_0G03160]

13. Chorismate pyruvate-lyase (amino-accepting), EC 4.1.3.27
   H(+) + anthranilate + pyruvate + L-glutamate ⇌ chorismate(2-) + L-glutamine zwitterion  (intracellular)
   Genes: TRP2 [TPHA_0E01000]

14. 5-O-(1-Carboxyvinyl)-3-phosphoshikimate phosphate-lyase (chorismate-forming), EC 4.2.3.5
   chorismate(2-) + phosphate ⇌ 5-O-(1-carboxylatovinyl)-3-phosphonatoshikimate  (intracellular)
   Genes: ARO2 [TPHA_0C03560]

15. Phosphoenolpyruvate:3-phosphoshikimate 5-O-(1-carboxyvinyl)-transferase, EC 2.5.1.19
   3-phosphoshikimate + phosphoenolpyruvate ⇌ 5-O-(1-carboxylatovinyl)-3-phosphonatoshikimate + phosphate  (intracellular)
   Genes: ARO1 [TPHA_0C01060]

16. chorismate pyruvate-lyase (amino-accepting; anthranilate-forming), EC 4.1.3.27
   H(+) + anthranilate + H2O + pyruvate ⇌ NH4(+) + chorismate(2-)  (intracellular)
   Genes: TRP2 [TPHA_0E01000]

17. Chorismate pyruvatemutase, EC 5.4.99.5
   chorismate(2-) ⇌ prephenate  (intracellular)
   Genes: ARO7 [TPHA_0M01560]

18. prephenate hydro-lyase (decarboxylating; phenylpyruvate-forming), EC 1.3.1.12, 4.2.1.51, 4.2.1.91
   H(+) + prephenate ⇌ CO(2) + H2O + keto-phenylpyruvate  (intracellular)
   Genes: PHA2 [TPHA_0A00400]

19. L-arogenate hydro-lyase (decarboxylating; L-phenylalanine-forming), EC 4.2.1.51, 4.2.1.91
   H(+) + L-arogenate(1-) ⇌ CO(2) + H2O + L-phenylalanine  (intracellular)
   Genes: PHA2 [TPHA_0A00400]

20. L-Phenylalanine:oxygen oxidoreductase (deaminating), EC 1.4.3.2
   H2O + dioxygen + L-phenylalanine ⇌ NH4(+) + keto-phenylpyruvate + hydrogen peroxide  (intracellular)
   Genes: ARO8 [TPHA_0D03370] or HIS5 [TPHA_0F01260] or AAT2 [TPHA_0G02780] or AAT1 [TPHA_0G03160]

21. L-serine hydro-lyase [adding 1-C-(indol-3-yl)glycerol 3-phosphate; L-tryptophan and glyceraldehyde-3-phosphate-forming], EC 4.2.1.20
   H2O + D-glyceraldehyde 3-phosphate + L-tryptophan zwitterion ⇌ L-serine + (1S,2R)-1-C-(indol-3-yl)glycerol 3-phosphate(2-)  (intracellular)
   Genes: TRP5 [TPHA_0K01710]

22. Phosphoenolpyruvate:D-erythrose-4-phosphate C-(1-carboxyvinyl)transferase (phosphate hydrolysing, 2-carboxy-2-oxoethyl-forming), EC 2.5.1.54, 4.1.2.15
   H2O + D-erythrose 4-phosphate(2-) + phosphoenolpyruvate ⇌ 7-phospho-2-dehydro-3-deoxy-D-arabino-heptonate + phosphate  (intracellular)
   Genes: ARO4 [TPHA_0B02560] or ARO3 [TPHA_0M01070]

23. 2-Dehydro-3-deoxy-D-arabino-heptonate 7-phosphate phosphate-lyase (cyclyzing), EC 4.2.3.4, 4.6.1.3
   (-)-3-dehydroquinate + phosphate ⇌ 7-phospho-2-dehydro-3-deoxy-D-arabino-heptonate  (intracellular)
   Genes: ARO1 [TPHA_0C01060]

24. N-(5-Phospho-D-ribosyl)anthranilate:pyrophosphate phosphoribosyl-transferase, EC 2.4.2.18
   anthranilate + 5-phosphoribosyl diphosphate ⇌ diphosphate(3-) + N-(5-phosphonato-beta-D-ribosyl)anthranilate  (intracellular)
   Genes: TRP4 [TPHA_0H01670]

25. N-(5-Phospho-beta-D-ribosyl)anthranilate ketol-isomerase, EC 5.3.1.24
   N-(5-phosphonato-beta-D-ribosyl)anthranilate ⇌ 1-(2-carboxylatophenylamino)-1-deoxy-D-ribulose 5-phosphate(3-)  (intracellular)
   Genes: TRP1 [TPHA_0H00650]

26. 3-Dehydroquinate hydro-lyase, EC 4.2.1.10
   H2O + 3-Dehydroshikimate ⇌ (-)-3-dehydroquinate  (intracellular)
   Genes: ARO1 [TPHA_0C01060]

Genes: ARO8, AAT2, AAT1, HIS5, TRP5, ARO4, ARO3, ARO2, TRP1, TRP4, TRP2, ARO7, PHA2, TYR1, LOC1, ARO1

Subsystem: Phenylalanine, tyrosine and tryptophan biosynthesis